Dickeya_0 (cgj-tang/MAMBO_MCMC_run): genome-scale metabolic model of Dickeya parazeae Ech586
File Dickeya_0.xml in the GitHub repository cgj-tang/MAMBO_MCMC_run.

The model has 1742 reactions, 1639 metabolites and 1052 genes. Metabolites by compartment: cytosol_0 1506, extracellular_0 133.
The model file names no subsystems; reactions are grouped by the subsystem or pathway that their identifiers have in BiGG, VMH, KEGG or MetaCyc, so a group may be only a fragment of its pathway.

Subsystems (reactions, genes):
- Reactions with no subsystem: 464, 337
- Transport: 163, 234
- Exchange and demand reactions: 136, 0
- Purine metabolism: 70, 49
- Pyrimidine metabolism: 64, 43
- Fatty acid biosynthesis: 36, 26
- Arginine and proline metabolism: 32, 39
- Cysteine and methionine metabolism: 29, 29
- Glycine, serine and threonine metabolism: 28, 46
- Glycolysis / Gluconeogenesis: 25, 43
- Porphyrin and chlorophyll metabolism: 25, 16
- Phenylalanine, tyrosine and tryptophan biosynthesis: 21, 26
- Histidine metabolism: 20, 24
- Amino sugar and nucleotide sugar metabolism: 19, 20
- Fatty acid elongation: 18, 5
- Lipopolysaccharide biosynthesis: 18, 14
- Pentose and glucuronate interconversions: 17, 25
- Pentose phosphate pathway: 17, 23
- Ubiquinone and other terpenoid-quinone biosynthesis: 17, 25
- Glyoxylate and dicarboxylate metabolism: 17, 28
- Alanine, aspartate and glutamate metabolism: 15, 25
- Nicotinate and nicotinamide metabolism: 15, 17
- Pyruvate metabolism: 14, 16
- Pantothenate and CoA biosynthesis: 14, 12
- Folate biosynthesis: 13, 10
- Terpenoid backbone biosynthesis: 13, 9
- Vitamin B6 metabolism: 12, 11
- Fructose and mannose metabolism: 12, 14
- Citrate cycle (TCA cycle): 11, 15
- Propanoate metabolism: 11, 10
- Valine, leucine and isoleucine biosynthesis: 11, 8
- Galactose metabolism: 11, 10
- Glycerophospholipid metabolism: 10, 13
- Biosynthesis of unsaturated fatty acids: 10, 1
- One carbon pool by folate: 10, 6
- Lysine degradation: 10, 11
- Starch and sucrose metabolism: 9, 8
- beta-Alanine metabolism: 9, 14
- Riboflavin metabolism: 9, 7
- Lysine biosynthesis: 9, 8
- Inositol phosphate metabolism: 9, 9
- Thiamine metabolism: 8, 7
- Naphthalene degradation: 8, 9
- Valine, leucine and isoleucine degradation: 8, 8
- Peptidoglycan biosynthesis: 7, 5
- Tryptophan metabolism: 7, 5
- Ascorbate and aldarate metabolism: 7, 7
- Glutathione metabolism: 6, 11
- Streptomycin biosynthesis: 6, 10
- Primary bile acid biosynthesis: 6, 5
- Anthocyanin biosynthesis: 6, 1
- Phenylalanine metabolism: 6, 11
- Butanoate metabolism: 6, 11
- Sphingolipid metabolism: 5, 6
- Methane metabolism: 5, 7
- Nitrogen metabolism: 5, 5
- Fatty Acid Degradation: 5, 12
- Biotin metabolism: 5, 8
- Phenylpropanoid biosynthesis: 4, 1
- Glycerolipid metabolism: 4, 13
- Taurine and hypotaurine metabolism: 4, 5
- Geraniol degradation: 4, 3
- Retinol metabolism: 4, 8
- Carbon fixation in photosynthetic organisms: 4, 6
- D-Glutamine and D-glutamate metabolism: 4, 6
- Isoquinoline alkaloid biosynthesis: 4, 2
- Sulfur metabolism: 4, 5
- Benzoate degradation: 4, 6
- Limonene and pinene degradation: 3, 2
- alpha-Linolenic acid metabolism: 3, 2
- Atrazine degradation: 3, 2
- Steroid biosynthesis: 3, 2
- Cyanoamino acid metabolism: 3, 4
- D-Alanine metabolism: 3, 4
- superpathway of chorismate metabolism: 3, 2
- Polycyclic aromatic hydrocarbon degradation: 3, 2
- Chloroalkane and chloroalkene degradation: 3, 10
- Drug metabolism - cytochrome P450: 3, 7
- Tyrosine metabolism: 3, 8
- Biosynthesis of siderophore group nonribosomal peptides: 2, 3
- Flavone and flavonol biosynthesis: 2, 3
- glycerol-3-phosphate to cytochrome bo oxidase electron transfer: 2, 3
- Lipid A-core biosynthesis (E. coli K-12): 2, 2
- Carbon fixation pathways in prokaryotes: 2, 12
- Arachidonic acid metabolism: 2, 1
- Ether lipid metabolism: 2, 1
- D-Arginine and D-ornithine metabolism: 2, 2
- Dioxin degradation: 2, 1
- sophoraflavanone G biosynthesis: 2, 2
- Polyketide sugar unit biosynthesis: 2, 2
- adenosylcobalamin biosynthesis II (aerobic): 2, 2
- aerobic respiration I (cytochrome c): 2, 12
- Carotenoid biosynthesis: 2, 2
- Glycosphingolipid biosynthesis - ganglio series: 2, 3
- Zeatin biosynthesis: 2, 1
- long-chain fatty acid activation: 2, 7
- Drug metabolism - other enzymes: 2, 2
- Aminobenzoate degradation: 2, 2
- methylglyoxal degradation VI: 1, 1
- S-adenosyl-L-methionine cycle I: 1, 1
- superpathway of purines degradation in plants: 1, 1
- homospermidine biosynthesis: 1, 1
- superpathway of (Kdo)2-lipid A biosynthesis: 1, 1
- (aminomethyl)phosphonate degradation: 1, 1
- Tropane, piperidine and pyridine alkaloid biosynthesis: 1, 1
- Phosphonate and phosphinate metabolism: 1, 1
- anaerobic aromatic compound degradation (Thauera aromatica): 1, 1
- iron reduction and absorption: 1, 2
- 2-deoxy-D-glucose 6-phosphate degradation: 1, 2
- spermine and spermidine degradation I: 1, 1
- pyruvate fermentation to opines: 1, 1
- fructan biosynthesis: 1, 1
- glycerol degradation I: 1, 1
- citrate lyase activation: 1, 1
- catechol degradation to beta-ketoadipate: 1, 1
- superpathway of phospholipid biosynthesis I (bacteria): 1, 1
- Clavulanic acid biosynthesis: 1, 1
- Lipoic acid metabolism: 1, 2
- Indole alkaloid biosynthesis: 1, 1
- superoxide radicals degradation: 1, 2
- TCA cycle VII (acetate-producers): 1, 1
- rubber biosynthesis: 1, 1
- formaldehyde oxidation II (glutathione-dependent): 1, 1
- heterolactic fermentation: 1, 1
- superpathway of phospholipid biosynthesis II (plants): 1, 1
- ATP biosynthesis: 1, 6
- Caprolactam degradation: 1, 1
- superpathway of methylglyoxal degradation: 1, 1
- Diterpenoid biosynthesis: 1, 1
- lactose degradation II: 1, 2
- Toluene degradation: 1, 2
- ophiobolin F biosynthesis: 1, 1
- Synthesis and degradation of ketone bodies: 1, 1
- Metabolism of xenobiotics by cytochrome P450: 1, 7
- Chlorocyclohexane and chlorobenzene degradation: 1, 1
- L-methionine salvage from L-homocysteine: 1, 1
- L-lysine biosynthesis V: 1, 1
- Sesquiterpenoid and triterpenoid biosynthesis: 1, 1
- cinnamate esters biosynthesis: 1, 1
- superpathway of cytosolic glycolysis (plants), pyruvate dehydrogenase and TCA cycle: 1, 2
- arsenic detoxification (mammals): 1, 1
- sedoheptulose bisphosphate bypass: 1, 1
- pyruvate fermentation to ethanol II: 1, 1
- C5-Branched dibasic acid metabolism: 1, 1
- L-cysteine degradation III: 1, 1
- superpathway of purine nucleotides de novo biosynthesis II: 1, 1
- pentose phosphate pathway (oxidative branch) I: 1, 1
- Monoterpenoid biosynthesis: 1, 1
- 2'-deoxymugineic acid phytosiderophore biosynthesis: 1, 1
- L-leucine degradation I: 1, 0

Biomass reaction GramNegativeBiomass auto biomass: 35.5403 H2O + 40.1102 ATP + 0.00309647 NAD + 0.00309647 NADP + 0.00309647 CoA + 0.00309647 FAD + 0.00309647 Pyridoxal phosphate + 0.00309647 S-Adenosyl-L-methionine + 0.219088 L-Glutamate + 0.00309647 Heme + 0.00309647 Mn2+ + 0.50987 Glycine + 0.00309647 Zn2+ + 0.427934 L-Alanine + 0.135407 GTP + 0.285438 L-Lysine + 0.200831 L-Aspartate + 0.00309647 GSH + 0.00309647 Sulfate + 0.246697 L-Arginine + 0.0841036 CTP + 0.219088 L-Glutamine + 0.179456 L-Serine + 0.00309647 TPP + 0.00309647 Cu2+ + 0.127801 L-Methionine + 0.0908319 UTP + 0.00309647 Ca2+ + 0.0472019 L-Tryptophan + 0.154519 L-Phenylalanine + 0.120677 L-Tyrosine + 0.0761465 L-Cysteine + 0.00309647 Tetrahydrofolate + 0.00309647 Cl- + 0.375389 L-Leucine + 0.0148666 dATP + 0.00309647 Putrescine + 0.0792636 L-Histidine + 0.184355 L-Proline + 0.200831 L-Asparagine + 0.00309647 Co2+ + 0.352233 L-Valine + 0.211073 L-Threonine + 0.00309647 Calomide + 0.00309647 10-Formyltetrahydrofolate + 0.00309647 K+ + 0.00309647 Riboflavin + 0.0171735 dGTP + 0.00309647 Mg + 0.00309647 Spermidine + 0.241799 L-Isoleucine + 0.00309647 5-Methyltetrahydrofolate + 0.0171735 dCTP + 0.0148666 TTP + 0.00309647 Siroheme + 0.0250106 Bactoprenyl diphosphate + 0.00309647 Fe2+ + 0.00309647 fe3 + 0.00309647 ACP + 0.00309647 2-Demethylmenaquinone 8 + 0.0250106 core oligosaccharide lipid A + 0.00309647 Menaquinone 8 + 0.010648 phosphatidylethanolamine dioctadecanoyl + 0.010648 Phosphatidylglycerol dioctadecanoyl + 0.00309647 Ubiquinone-8 + 0.0250106 Peptidoglycan polymer (n subunits) + 0.010648 Diisoheptadecanoylphosphatidylethanolamine + 0.010648 Dianteisoheptadecanoylphosphatidylethanolamine + 0.010648 Diisoheptadecanoylphosphatidylglycerol + 0.010648 Dianteisoheptadecanoylphosphatidylglycerol + 0.010648 Stearoylcardiolipin (B. subtilis) + 0.010648 Isoheptadecanoylcardiolipin (B. subtilis) + 0.010648 Anteisoheptadecanoylcardiolipin (B. subtilis) + Protein biosynthesis + DNA replication + RNA transcription => 40 ADP + 39.9969 Phosphate + 0.484598 PPi + 40 H+ + 0.00309647 Dimethylbenzimidazole + 0.00309647 Cobinamide + Biomass + 0.00309647 apo-ACP + 0.0250106 Peptidoglycan polymer (n-1 subunits)